Purine catabolism in Escherichia coli KTE134
Subsystem of AGORA2 Escherichia coli KTE134, a genome-scale metabolic model of Escherichia coli KTE134, version 2.01. It holds 17 reactions and 24 genes.

1. 5aizc decarboxylase, EC 4.1.1.21
   5-amino-1-(5-phospho-D-ribosyl)imidazole-4-carboxylate + H+ → 5-amino-1-(5-phospho-D-ribosyl)imidazole + CO2  (cytosol)
   Genes: (A1YK_RS09735 and A1YK_RS09740) or A1YK_RS09740 or A1YK_RS09735

2. 5-Hydroxyisourate amidohydrolase
   5-Hydroxyisourate + H2O ⇌ 5-Hydroxy-2-oxo-4-ureido-2,5-dihydro-1H-imidazole-5-carboxylate + H+  (cytosol)
   Genes: A1YK_RS06720 or WP_000126528.1

3. Adenosine Deaminase, EC 3.5.4.4
   Adenosine + H2O + H+ → Inosine + Ammonium  (cytosol)
   Genes: A1YK_RS01360 or WP_000567490.1

4. Purine-Nucleoside Phosphorylase (Inosine), EC 2.4.2.1, 2.4.2.15
   Inosine + phosphate ⇌ Hypoxanthine + alpha-D-Ribose 1-phosphate  (cytosol)
   Genes: A1YK_RS12495 or WP_000224877.1

5. Purine-Nucleoside Phosphorylase (Deoxyinosine), EC 2.4.2.1, 2.4.2.4
   Deoxyinosine + phosphate ⇌ 2-Deoxy-D-ribose 1-phosphate + Hypoxanthine  (cytosol)
   Genes: A1YK_RS12495 or WP_000224877.1

6. Purine-Nucleoside Phosphorylase (Deoxyadenosine), EC 2.4.2.1
   2-deoxyadenosine + phosphate ⇌ 2-Deoxy-D-ribose 1-phosphate + Adenine  (cytosol)
   Genes: A1YK_RS12495 or WP_000224877.1

7. Purine-Nucleoside Phosphorylase (Deoxyguanosine), EC 2.4.2.1, 2.4.2.4
   Deoxyguanosine + phosphate ⇌ 2-Deoxy-D-ribose 1-phosphate + Guanine  (cytosol)
   Genes: A1YK_RS12495 or WP_000224877.1

8. Guanine Deaminase, EC 3.5.4.3
   Guanine + H2O + H+ → Ammonium + Xanthine  (cytosol)
   Genes: (WP_001377034.1 or A1YK_RS16485) or (WP_000567490.1 or A1YK_RS01360)

9. Xanthine phosphoribosyltransferase, reversible, EC 2.4.2.22, 2.4.2.8
   Diphosphate + Xanthosine 5-phosphate ⇌ 5-Phospho-alpha-D-ribose 1-diphosphate + Xanthine  (cytosol)
   Genes: A1YK_RS11790 or A1YK_RS10920 or WP_001291990.1

10. Xanthine:NAD+ Oxidoreductase, EC 1.17.1.4
   H2O + NAD+ + Xanthine → H+ + NADH + Urate  (cytosol)
   Genes: A1YK_RS10860 or (A1YK_RS16400 and A1YK_RS16405 and A1YK_RS16410)

11. Purine-Nucleoside Phosphorylase (Guanosine), EC 2.4.2.1, 2.4.2.15
   Guanosine + phosphate ⇌ Guanine + alpha-D-Ribose 1-phosphate  (cytosol)
   Genes: A1YK_RS12495 or WP_000224877.1

12. Purine nucleoside:orthophosphate ribosyltransferase
   Nebularine + phosphate ⇌ Purine + alpha-D-Ribose 1-phosphate  (cytosol)
   Genes: WP_000224877.1

13. adenosine hydrolase, EC 3.2.2.8
   Adenosine + H2O → Adenine + D-ribose  (cytosol)
   Genes: A1YK_RS12900 or A1YK_RS12245

14. allantoinase, EC 3.5.2.5
   Allantoin + H2O → allantoate + H+  (cytosol)
   Genes: A1YK_RS09790

15. 5-Nucleotidase (IMP), EC 3.1.3.5, 3.1.3.99
   H2O + IMP → Inosine + phosphate  (cytosol)
   Genes: A1YK_RS22300 or A1YK_RS09950

16. ureidoglycolate dehydrogenase, EC 1.1.1.154
   NAD+ + (-)-Ureidoglycolate → H+ + NADH + Oxalureate  (cytosol)
   Genes: (A1YK_RS09765 or WP_000703947.1) or (A1YK_RS09765 or WP_000703947.1)

17. (S)-urdglyc[c]:nad[c]P+ oxidoreductase, EC 1.1.1.154
   NADP+ + (-)-Ureidoglycolate ⇌ H+ + NADPH + Oxalureate  (cytosol)
   Genes: (A1YK_RS09765 or WP_000703947.1) or (A1YK_RS09765 or WP_000703947.1)